Gut microbiome atlas model msp_0043: Benzoate degradation
Organism: Bacteroides coprocola (metagenomic species pangenome msp_0043)
6 reactions.
The model file names no subsystems; reactions are grouped by the subsystem or pathway that their identifiers have in BiGG, VMH, KEGG or MetaCyc, so a group may be only a fragment of its pathway.

- 4-Carboxy-4-hydroxy-2-oxoadipate -> Pyruvate + Oxaloacetate in the cytosol. 4-Hydroxy-4-carboxymethyl-2-oxoglutarate pyruvate-lyase (EC 4.1.3.17), no gene assigned.
- 2 Pyruvate -> Parapyruvate in the cytosol. 4-Hydroxy-4-methyl-2-oxoglutarate pyruvate-lyase (EC 4.1.3.17), no gene assigned.
- H2O + 2-Hydroxymuconic semialdehyde -> Formate + H+ + Oxopent-4-enoate in the cytosol. 2-hydroxymuconic semi-aldehyde (EC 3.7.1.9), no gene assigned.
- H+ + 4-Carboxymuconolactone <-> CO2 + 3-oxoadipate-enol-lactone in the cytosol. 4-Carboxymuconolactone carboxy-lyase (EC 4.1.1.44), no gene assigned.
- NADH + H+ + 3-Ketopimelyl-CoA -> NAD + 3-Hydroxypimelyl-CoA in the cytosol. 3-hydroxypimeloyl-CoA:NAD+ oxidoreductase (EC 1.1.1.259), no gene assigned.
- NADH + H+ + 2-Oxocyclohexane-1-carbonyl-CoA -> NAD + 2-Hydroxycyclohexane-1-carboxyl-CoA in the cytosol. rxn03864 (EC 1.1.1.-), no gene assigned.